Beta-alanine metabolism in Helicobacter pylori NQ4099
Subsystem of AGORA2 Helicobacter pylori NQ4099, a genome-scale metabolic model of Helicobacter pylori NQ4099, version 2.01. It holds 3 reactions and 4 genes.
Reactions are grouped by the subsystem they have in other AGORA2 strains.

reaction | equation | compartment | EC | gene rule | PMID
Aminobutyraldehyde Dehydrogenase | 4-Aminobutanal + H2O + NAD+ → 4-Aminobutanoate + 2 H+ + NADH | cytoplasm | 1.2.1.-, 1.2.1.19, 1.2.1.3 | WP_000860802.1 or AYS69_RS06470 | -
Aspartate 1-Decarboxylase | L-aspartate + H+ → beta-alanine + CO2 | cytoplasm | 4.1.1.11, 4.1.1.15 | 992026.3.130.peg | -
beta-Alanyl-N(pai)-methyl-L-histidine hydrolase | Anserine + H2O ⇌ 3-Methylhistidine + beta-alanine | cytoplasm | - | AYS69_RS02865 | -

Genes: WP_000860802.1, AYS69_RS06470, 992026.3.130.peg, AYS69_RS02865